A KEGG organism pathway
Organism: Rhizobium rhizogenes K599 (Prokaryotes > Bacteria > Alphaproteobacteria > Rhizobium)
Projected from a reference pathway through KEGG orthologs, so not all of it need apply to this organism.

Reactions:
  Daidzin => Daidzein. Daidzin + H2O <=> Daidzein + beta-D-Glucose (R13051, EC 3.2.1.21). Catalysed by beta-glucosidase: B0909_20330; beta-glucosidase: B0909_15145.
  Genistin => Genistein. Genistin + H2O <=> Genistein + beta-D-Glucose (R13052, EC 3.2.1.21). Catalysed by beta-glucosidase: B0909_20330; beta-glucosidase: B0909_15145.
  Isoquercitrin => Quercetin. Isoquercitrin + H2O <=> Quercetin + beta-D-Glucose (R13065, EC 3.2.1.21). Catalysed by beta-glucosidase: B0909_20330; beta-glucosidase: B0909_15145.
  Naringenin 7-O-beta-D-glucoside => Naringenin. Naringenin 7-O-beta-D-glucoside + H2O <=> Naringenin + beta-D-Glucose (R13081, EC 3.2.1.21). Catalysed by beta-glucosidase: B0909_20330; beta-glucosidase: B0909_15145.

Name of this pathway: Degradation of flavonoids - Rhizobium rhizogenes K599
KEGG pathway aro00946
Class: Metabolism > Biosynthesis of other secondary metabolites

Flavonoids are polyphenolic compounds with the C6-C3-C6 skeleton structure. Natural flavonoids, including their O-glycoside and C-glycoside forms, are synthesized as plant secondary metabolites and thus ubiquitously found in foods of plant origin. Because of the potential health benefits of dietary flavonoids, there has been much interest in characterizing the involvement of gut microbiome and identifying key metabolites and their interactions. For example, equol metabolized from soy products is known to have estrogenic activity.
